A KEGG organism pathway
Organism: Mycolicibacterium smegmatis INHR2 (Prokaryotes > Bacteria > Actinomycetota > Mycolicibacterium)
Projected from a reference pathway through KEGG orthologs, so not all of it need apply to this organism.

Reactions
* Dolichyl phosphate D-mannose + [Protein]-L-serine => (Man)1 (Ser/Thr)1. Dolichyl phosphate D-mannose + [Protein]-L-serine <=> Dolichyl phosphate + G13027 (R07620, EC 2.4.1.109). Catalysed by dolichyl-phosphate-mannose-protein mannosyltransferase: LI98_26930.

The pathway described above: Mannose type O-glycan biosynthesis - Mycolicibacterium smegmatis INHR2
KEGG pathway msh00515
Class: Metabolism > Glycan biosynthesis and metabolism

Biosynthesis of mammalian O-mannosyl glycans is initiated by the transfer of mannose from mannose-P-Dol to serine or threonine residue, followed by extensions with N-acetylglucosamine (GlcNAc) and galactose (Gal) to generate core M1, M2 and M3 glycans. Core M1 and M2 glycans can then be further attached by fucose residues, sialic acid terminals and sulfatded glucuroinc acid terminals. Core M3 glycan is involved in the synthesis of alpha-dystroglycan, a heavily glycosylated protein found in muscle and brain tissues. Core M3 glycan contains a tandem repeat of ribitol 5-phosphate (Rbo5P) and -alpha3-GlcA-beta3-Xyl- repeating structures. Defects of genes encoding core glycans and modified core M3 glycans are associated with various congenital diseases, such as muscular dystrophies caused by reduced O-mannosylation of alpha-dystroglycan in skeletal muscles.
